palmitoleate biosynthesis I (from (5Z)-dodec-5-enoate) in an organism or community that the file does not name
Subsystem of Faecimonas_sp017886705_corn_gapFilled_adapted (ParkinsonLab/Chicken_microbiome), a genome-scale metabolic model of an organism or community that the file does not name. It holds 32 reactions and 3 genes.

1. Butyryl-[acyl-carrier protein]:malonyl-CoA C-acyltransferase(decarboxylating, oxoacyl- and enoyl-reducing), EC 2.3.1.85, 2.3.1.86
   H+ + NADH + But-2-enoyl-[acyl-carrier protein] → NAD + Butyryl-ACP  (cytosol)
   Genes: k141_183_36281_34605 or k141_199_17654_19330

2. butyryl-[acyl-carrier protein]:malonyl-[acyl-carrier-protein] C-acyltransferase (decarboxylating), EC 2.3.1.85, 2.3.1.86
   H+ + Butyryl-ACP + Malonyl-acyl-carrierprotein- → CO2 + 3-Oxohexanoyl-[acp] + ACP  (cytosol)
   Genes: k141_183_36281_34605 or k141_199_17654_19330

3. (3R)-3-Hydroxyhexanoyl-[acyl-carrier-protein]:NADP+ oxidoreductase, EC 2.3.1.85, 2.3.1.86
   NADP + D-3-Hydroxyhexanoyl-[acp] ⇌ H+ + NADPH + 3-Oxohexanoyl-[acp]  (cytosol)
   Genes: k141_183_36281_34605 or k141_199_17654_19330

4. Dodecanoyl-[acyl-carrier protein]:malonyl-CoA C-acyltransferase(decarboxylating, oxoacyl- and enoyl-reducing), EC 2.3.1.85, 2.3.1.86
   H+ + NADH + (2E)-Dodecenoyl-[acp] → NAD + Dodecanoyl-ACP  (cytosol)
   Genes: k141_183_36281_34605 or k141_199_17654_19330

5. dodecanoyl-[acyl-carrier-protein]:malonyl-[acyl-carrier-protein] C-acyltransferase (decarboxylating), EC 2.3.1.85, 2.3.1.86
   H+ + Dodecanoyl-ACP + Malonyl-acyl-carrierprotein- → CO2 + 3-oxotetradecanoyl-acp + ACP  (cytosol)
   Genes: k141_183_36281_34605 or k141_199_17654_19330

6. (3R)-3-Hydroxytetradecanoyl-[acyl-carrier-protein]:NADP+ oxidoreductase, EC 2.3.1.85, 2.3.1.86
   NADP + HMA ⇌ H+ + NADPH + 3-oxotetradecanoyl-acp  (cytosol)
   Genes: k141_183_36281_34605 or k141_199_17654_19330

7. Dodecanoyl-[acyl-carrier-protein] hydrolase, EC 3.1.2.21
   H2O + Dodecanoyl-ACP → H+ + ACP + ddca  (cytosol)
   Genes: k141_214_99372_101537

8. (3R)-3-Hydroxybutanoyl-[acyl-carrier-protein] hydro-lyase, EC 2.3.1.85, 2.3.1.86
   D-3-Hydroxyhexanoyl-[acp] ⇌ H2O + (2E)-Hexenoyl-[acp]  (cytosol)
   Genes: k141_183_36281_34605 or k141_199_17654_19330

9. Hexanoyl-[acyl-carrier protein]:malonyl-CoA C-acyltransferase(decarboxylating, oxoacyl- and enoyl-reducing), EC 2.3.1.85, 2.3.1.86
   H+ + NADH + (2E)-Hexenoyl-[acp] → NAD + Hexanoyl-ACP  (cytosol)
   Genes: k141_183_36281_34605 or k141_199_17654_19330

10. hexanoyl-[acyl-carrier protein]:malonyl-[acyl-carrier-protein] C-acyltransferase (decarboxylating), EC 2.3.1.85, 2.3.1.86
   H+ + Hexanoyl-ACP + Malonyl-acyl-carrierprotein- → CO2 + 3-oxooctanoyl-acp + ACP  (cytosol)
   Genes: k141_183_36281_34605 or k141_199_17654_19330

11. (3R)-3-Hydroxyoctanoyl-[acyl-carrier-protein]:NADP+ oxidoreductase, EC 2.3.1.85, 2.3.1.86
   NADP + (R)-3-Hydroxyoctanoyl-[acyl-carrier protein] ⇌ H+ + NADPH + 3-oxooctanoyl-acp  (cytosol)
   Genes: k141_183_36281_34605 or k141_199_17654_19330

12. (3R)-3-Hydroxypalmitoyl-[acyl-carrier-protein] hydro-lyase, EC 2.3.1.85, 2.3.1.86
   R-3-hydroxypalmitoyl-acyl-carrierprotein- ⇌ H2O + (2E)-Hexadecenoyl-[acp]  (cytosol)
   Genes: k141_183_36281_34605 or k141_199_17654_19330

13. Hexadecanoyl-[acyl-carrier protein]:malonyl-CoA C-acyltransferase(decarboxylating, oxoacyl- and enoyl-reducing), EC 2.3.1.85, 2.3.1.86
   H+ + NADH + (2E)-Hexadecenoyl-[acp] → NAD + hexadecanoyl-acp  (cytosol)
   Genes: k141_183_36281_34605 or k141_199_17654_19330

14. (3R)-3-Hydroxybutanoyl-[acyl-carrier-protein] hydro-lyase, EC 2.3.1.85, 2.3.1.86
   (R)-3-Hydroxyoctanoyl-[acyl-carrier protein] → H2O + (2E)-Octenoyl-[acp]  (cytosol)
   Genes: k141_183_36281_34605 or k141_199_17654_19330

15. Octanoyl-[acyl-carrier protein]:malonyl-CoA C-acyltransferase(decarboxylating, oxoacyl- and enoyl-reducing), EC 2.3.1.85, 2.3.1.86
   H+ + NADH + (2E)-Octenoyl-[acp] → NAD + Octanoyl-ACP  (cytosol)
   Genes: k141_183_36281_34605 or k141_199_17654_19330

16. Octanoyl-[acyl-carrier protein]:malonyl-[acyl-carrier-protein] C-acyltransferase (decarboxylating), EC 2.3.1.85, 2.3.1.86
   H+ + Octanoyl-ACP + Malonyl-acyl-carrierprotein- → CO2 + 3-oxodecanoyl-acp + ACP  (cytosol)
   Genes: k141_183_36281_34605 or k141_199_17654_19330

17. (3R)-3-Hydroxydecanoyl-[acyl-carrier-protein]:NADP+ oxidoreductase, EC 2.3.1.85, 2.3.1.86
   H+ + NADPH + 3-oxodecanoyl-acp → NADP + (R)-3-Hydroxydecanoyl-[acyl-carrier protein]  (cytosol)
   Genes: k141_183_36281_34605 or k141_199_17654_19330

18. (3R)-3-Hydroxybutanoyl-[acyl-carrier-protein] hydro-lyase, EC 2.3.1.85, 2.3.1.86
   (R)-3-Hydroxydecanoyl-[acyl-carrier protein] ⇌ H2O + (2E)-Decenoyl-[acp]  (cytosol)
   Genes: k141_183_36281_34605 or k141_199_17654_19330

19. Decanoyl-[acyl-carrier protein]:malonyl-CoA C-acyltransferase(decarboxylating, oxoacyl- and enoyl-reducing), EC 2.3.1.85, 2.3.1.86
   H+ + NADH + (2E)-Decenoyl-[acp] → NAD + Decanoyl-ACP  (cytosol)
   Genes: k141_183_36281_34605 or k141_199_17654_19330

20. Decanoyl-[acyl-carrier protein]:malonyl-[acyl-carrier-protein] C-acyltransferase (decarboxylating), EC 2.3.1.85, 2.3.1.86
   H+ + Decanoyl-ACP + Malonyl-acyl-carrierprotein- → CO2 + 3-oxododecanoyl-acp + ACP  (cytosol)
   Genes: k141_183_36281_34605 or k141_199_17654_19330

21. (3R)-3-Hydroxydodecanoyl-[acyl-carrier-protein]:NADP+ oxidoreductase, EC 2.3.1.85, 2.3.1.86
   NADP + D-3-Hydroxydodecanoyl-[acp] ⇌ H+ + NADPH + 3-oxododecanoyl-acp  (cytosol)
   Genes: k141_183_36281_34605 or k141_199_17654_19330

22. fatty-acyl-ACP hydrolase, EC 3.1.2.14
   H2O + Decanoyl-ACP → H+ + ACP + Decanoate  (cytosol)

23. fatty-acyl-ACP hydrolase, EC 3.1.2.14
   H2O + Octanoyl-ACP → H+ + ACP + octanoate  (cytosol)

24. (3R)-3-Hydroxypalmitoyl-[acyl-carrier-protein] hydro-lyase, EC 2.3.1.85, 2.3.1.86
   HMA ⇌ H2O + (2E)-Tetradecenoyl-[acp]  (cytosol)
   Genes: k141_183_36281_34605 or k141_199_17654_19330

25. Tetradecanoyl-[acyl-carrier protein]:malonyl-CoA C-acyltransferase(decarboxylating, oxoacyl- and enoyl-reducing), EC 2.3.1.85, 2.3.1.86
   H+ + NADH + (2E)-Tetradecenoyl-[acp] → NAD + Myristoyl-ACP  (cytosol)
   Genes: k141_183_36281_34605 or k141_199_17654_19330

26. Tetradecanoyl-[acyl-carrier protein]:malonyl-[acyl-carrier-protein] C-acyltransferase (decarboxylating), EC 2.3.1.85, 2.3.1.86
   H+ + Myristoyl-ACP + Malonyl-acyl-carrierprotein- → CO2 + 3-oxohexadecanoyl-acp + ACP  (cytosol)
   Genes: k141_183_36281_34605 or k141_199_17654_19330

27. (3R)-3-Hydroxypalmitoyl-[acyl-carrier-protein]:NADP+ oxidoreductase, EC 2.3.1.85, 2.3.1.86
   NADP + R-3-hydroxypalmitoyl-acyl-carrierprotein- ⇌ H+ + NADPH + 3-oxohexadecanoyl-acp  (cytosol)
   Genes: k141_183_36281_34605 or k141_199_17654_19330

28. fatty-acyl-ACP hydrolase, EC 3.1.2.14
   H2O + Myristoyl-ACP → H+ + ACP + Myristic acid  (cytosol)

29. (3R)-3-Hydroxybutanoyl-[acyl-carrier protein]:NADP+ oxidoreductase, EC 2.3.1.85, 2.3.1.86
   NADP + (R)-3-Hydroxybutanoyl-[acyl-carrier protein] ⇌ H+ + NADPH + Acetoacetyl-ACP  (cytosol)
   Genes: k141_183_36281_34605 or k141_199_17654_19330

30. Acyl-[acyl-carrier-protein]:malonyl-[acyl-carrier-protein] C-acyltransferase (decarboxylating), EC 2.3.1.85, 2.3.1.86
   H+ + Malonyl-acyl-carrierprotein- + Acetyl-ACP → CO2 + Acetoacetyl-ACP + ACP  (cytosol)
   Genes: k141_183_36281_34605 or k141_199_17654_19330

31. fatty-acyl-ACP hydrolase, EC 3.1.2.14
   H2O + Octadecanoyl-ACP → H+ + ACP + ocdca  (cytosol)

32. RXN-9548, EC 3.1.2.14
   H2O + Stearoyl-[acyl-carrier protein] → H+ + ACP + ocdca  (cytosol)

Genes: k141_183_36281_34605, k141_199_17654_19330, k141_214_99372_101537